bin23.fa_assembly.RAST.mdl (vicru93/Community-scale-metabolic-modelling-in-AD): Pantothenate and CoA biosynthesis
Organism: an organism or community that the file does not name
4 reactions and 4 genes.
The model file names no subsystems; reactions are grouped by the subsystem or pathway that their identifiers have in BiGG, VMH, KEGG or MetaCyc, so a group may be only a fragment of its pathway.

1. ATP:dephospho-CoA 3'-phosphotransferase (rxn00100_c0), EC 2.7.1.24
   ATP + Dephospho-CoA => ADP + CoA + H+  (cytosol)
   Genes: bin23.fa_assembly.RAST.CDS.899_mRNA and bin23.fa_assembly.RAST.CDS.899

2. ATP:pantothenate 4'-phosphotransferase (rxn12510_c0), EC 2.7.1.33
   ATP + PAN => ADP + H+ + 4-phosphopantothenate  (cytosol)
   Genes: bin23.fa_assembly.RAST.CDS.616 and bin23.fa_assembly.RAST.CDS.616_mRNA

3. ATP:pantothenate 4'-phosphotransferase (rxn02128_c0), EC 2.7.1.34, 2.7.1.33
   ATP + Pantetheine => ADP + H+ + Phosphopantetheine  (cytosol)
   Genes: bin23.fa_assembly.RAST.CDS.616 and bin23.fa_assembly.RAST.CDS.616_mRNA

4. CoA:apo-[acyl-carrier-protein] pantetheinephosphotransferase (rxn06023_c0), EC 2.7.8.7, 2.7.8.-
   CoA + apo-ACP => Adenosine 3-5-bisphosphate + ACP  (cytosol)